AGORA2 Streptococcus pyogenes ATCC 10782: Terpenoid backbone biosynthesis
Organism: Streptococcus pyogenes ATCC 10782
4 reactions and 2 genes.

1. 4-(cytidine 5-diphospho)-2-C-methyl-D-erythritol kinase, EC 2.7.1.148
   4-(cytidine 5-diphospho)-2-C-methyl-D-erythritol + ATP → 2-phospho-4-(cytidine 5-diphospho)-2-C-methyl-D-erythritol + ADP + proton  (cytosol)
   Genes: HMPREF0841_RS00795 or HMPREF0841_RS00800
   MetaNetX MNXR1102

2. Hexaprenyl-pyrophosphate-synthase, EC 2.5.1.83
   Farnesyl diphosphate + 3 Isopentenyl diphosphate → all-trans-Hexaprenyl diphosphate + 3 Diphosphate  (cytosol)
   MetaNetX MNXR57406

3. trans-hexaprenyltranstransferase, EC 2.5.1.30
   all-trans-Hexaprenyl diphosphate + Isopentenyl diphosphate → all-trans-Heptaprenyl diphosphate + Diphosphate  (cytosol)
   MetaNetX MNXR69238

4. all-trans-Heptaprenyltransferase, EC 2.5.1.90
   all-trans-Heptaprenyl diphosphate + Isopentenyl diphosphate → all-trans-Octaprenyl diphosphate + Diphosphate  (cytosol)
   MetaNetX MNXR74518